One subsystem of RAW264_7_finalmodel (mabouelkheirdepauw/modelwithlactateandacetate), a genome-scale metabolic model of Mus musculus: 3 reactions and 2 genes.

1. Tetrahydrobiopterin-4a-carbinolamine dehydratase
   Tetrahydrobiopterin-4a-carbinolamine => 6;7-Dihydrobiopterin + H2O  (cytoplasm)
   Genes: (Pcbd1) or (Pcbd1)

2. 6,7-dihydropteridine reductase, EC 1.5.1.34
   6;7-Dihydrobiopterin + H+ + Nicotinamide adenine dinucleotide - reduced => Nicotinamide adenine dinucleotide + Tetrahydrobiopterin  (cytoplasm)
   Genes: Qdpr

3. 6,7-dihydropteridine reduction
   5-Methyltetrahydrofolate + 6;7-Dihydrobiopterin => H+ + 5;10-Methylenetetrahydrofolate + Tetrahydrobiopterin  (cytoplasm)

Subsystem: Tetrahydrobiopterin